Reactions with no subsystem in Anaerotruncus sp. G3(2012) (part 4 of 11)
Subsystem of communityA_1235835_3_modelXA_742823_3_model (LuisSoares/MMinte), a genome-scale metabolic model of Anaerotruncus sp. G3(2012). It holds 1902 reactions and 1292 genes.

- NADP + D 3 Hydroxyhexanoyl acp <=> NADPH + 3 Oxohexanoyl acp in the cytosol_0. 3R 3 Hydroxyhexanoyl acyl carrier protein NADP oxidoreductase, encoded by ((fig|1235835.3.peg.452) or (fig|1235835.3.peg.1622) or (fig|1235835.3.peg.1879) or (fig|1235835.3.peg.1626) or (fig|1235835.3.peg.3241) or (fig|1235835.3.peg.871)) or RefSeq.1235835.3.ASTA01000097.CDS.16379.17119.fwd or RefSeq.1235835.3.ASTA01000031.CDS.61783.62967.rev.
- H + Hexanoyl ACP + Malonyl acyl carrierprotein => CO2 + 3 oxooctanoyl acp + ACP in the cytosol_0. hexanoyl acyl carrier protein malonyl acyl carrier protein C acyltransferase decarboxylating, encoded by ((fig|1235835.3.peg.3239) and (fig|1235835.3.peg.3242)) or (fig|1235835.3.peg.208) or RefSeq.1235835.3.ASTA01000031.CDS.61783.62967.rev.
- NADP + R 3 Hydroxyoctanoyl acyl carrier protein <=> NADPH + H + 3 oxooctanoyl acp in the cytosol_0. 3R 3 Hydroxyoctanoyl acyl carrier protein NADP oxidoreductase, encoded by ((fig|1235835.3.peg.452) or (fig|1235835.3.peg.1622) or (fig|1235835.3.peg.1879) or (fig|1235835.3.peg.1626) or (fig|1235835.3.peg.3241) or (fig|1235835.3.peg.871)) or RefSeq.1235835.3.ASTA01000097.CDS.16379.17119.fwd or RefSeq.1235835.3.ASTA01000031.CDS.61783.62967.rev.
- Malonyl acyl carrierprotein + 4 methyl pentanoyl ACP => CO2 + ACP + 6 methyl 3 oxo heptanoyl ACP in the cytosol_0. 4 methyl pentanoyl ACP malonyl acyl carrier protein C acyltransferase decarboxylating, encoded by (fig|1235835.3.peg.3239) and (fig|1235835.3.peg.3242).
- NADPH + H + 6 methyl 3 oxo heptanoyl ACP <=> NADP + 6 methyl 3 hydroxy heptanoyl ACP in the cytosol_0. 6 methyl 3 oxo heptanoyl ACP NADP oxidoreductase, encoded by (fig|1235835.3.peg.452) or (fig|1235835.3.peg.1622) or (fig|1235835.3.peg.1879) or (fig|1235835.3.peg.1626) or (fig|1235835.3.peg.3241) or (fig|1235835.3.peg.871).
- Malonyl acyl carrierprotein + 6 methyl heptanoyl ACP => CO2 + ACP + 8 methyl 3 oxo nonanoyl ACP in the cytosol_0. 6 methyl heptanoyl ACP malonyl acyl carrier protein C acyltransferase decarboxylating, encoded by (fig|1235835.3.peg.3239) and (fig|1235835.3.peg.3242).
- NADPH + H + 8 methyl 3 oxo nonanoyl ACP <=> NADP + 8 methyl 3 hydroxy nonanoyl ACP in the cytosol_0. 8 methyl 3 oxo nonanoyl ACP NADP oxidoreductase, encoded by (fig|1235835.3.peg.452) or (fig|1235835.3.peg.1622) or (fig|1235835.3.peg.1879) or (fig|1235835.3.peg.1626) or (fig|1235835.3.peg.3241) or (fig|1235835.3.peg.871).
- Decanoyl ACP + Malonyl acyl carrierprotein => CO2 + 3 oxododecanoyl acp + ACP in the cytosol_0. Decanoyl acyl carrier protein malonyl acyl carrier protein C acyltransferase decarboxylating, encoded by ((fig|1235835.3.peg.3239) and (fig|1235835.3.peg.3242)) or (fig|1235835.3.peg.208) or RefSeq.1235835.3.ASTA01000031.CDS.61783.62967.rev.
- NADP + D 3 Hydroxydodecanoyl acp <=> NADPH + 3 oxododecanoyl acp in the cytosol_0. 3R 3 Hydroxydodecanoyl acyl carrier protein NADP oxidoreductase, encoded by ((fig|1235835.3.peg.452) or (fig|1235835.3.peg.1622) or (fig|1235835.3.peg.1879) or (fig|1235835.3.peg.1626) or (fig|1235835.3.peg.3241) or (fig|1235835.3.peg.871)) or RefSeq.1235835.3.ASTA01000097.CDS.16379.17119.fwd or RefSeq.1235835.3.ASTA01000031.CDS.61783.62967.rev.
- Dodecanoyl ACP + Malonyl acyl carrierprotein => CO2 + 3 oxotetradecanoyl acp + ACP in the cytosol_0. dodecanoyl acyl carrier protein malonyl acyl carrier protein C acyltransferase decarboxylating, encoded by ((fig|1235835.3.peg.3239) and (fig|1235835.3.peg.3242)) or (fig|1235835.3.peg.208) or RefSeq.1235835.3.ASTA01000031.CDS.61783.62967.rev.
- NADP + HMA <=> NADPH + 3 oxotetradecanoyl acp in the cytosol_0. 3R 3 Hydroxytetradecanoyl acyl carrier protein NADP oxidoreductase, encoded by ((fig|1235835.3.peg.452) or (fig|1235835.3.peg.1622) or (fig|1235835.3.peg.1879) or (fig|1235835.3.peg.1626) or (fig|1235835.3.peg.3241) or (fig|1235835.3.peg.871)) or RefSeq.1235835.3.ASTA01000097.CDS.16379.17119.fwd or RefSeq.1235835.3.ASTA01000031.CDS.61783.62967.rev.
- Malonyl acyl carrierprotein + 12 methyl tridecanoyl ACP => CO2 + ACP + 14 methyl 3 oxo pentadecanoyl ACP in the cytosol_0. 12 methyl tridecanoyl ACP malonyl acyl carrier protein C acyltransferase decarboxylating, encoded by (fig|1235835.3.peg.3239) and (fig|1235835.3.peg.3242).
- NADPH + H + 14 methyl 3 oxo pentadecanoyl ACP <=> NADP + 14 methyl 3 hydroxy pentadecanoyl ACP in the cytosol_0. 14 methyl 3 oxo pentadecanoyl ACP NADP oxidoreductase, encoded by (fig|1235835.3.peg.452) or (fig|1235835.3.peg.1622) or (fig|1235835.3.peg.1879) or (fig|1235835.3.peg.1626) or (fig|1235835.3.peg.3241) or (fig|1235835.3.peg.871).
- Malonyl acyl carrierprotein + 5 methyl hexanoyl ACP => CO2 + ACP + 7 methyl 3 oxo octanoyl ACP in the cytosol_0. 5 methyl hexanoyl ACP malonyl acyl carrier protein C acyltransferase decarboxylating, encoded by (fig|1235835.3.peg.3239) and (fig|1235835.3.peg.3242).
- NADPH + H + 7 methyl 3 oxo octanoyl ACP <=> NADP + 7 methyl 3 hydroxy octanoyl ACP in the cytosol_0. 7 methyl 3 oxo octanoyl ACP NADP oxidoreductase, encoded by (fig|1235835.3.peg.452) or (fig|1235835.3.peg.1622) or (fig|1235835.3.peg.1879) or (fig|1235835.3.peg.1626) or (fig|1235835.3.peg.3241) or (fig|1235835.3.peg.871).
- 7 methyl 3 hydroxy octanoyl ACP => H2O + 7 methyl trans oct 2 enoyl ACP in the cytosol_0. 7 methyl 3 hydroxy octanoyl ACP hydro lyase, encoded by unknown gene.
- NADPH + H + 7 methyl trans oct 2 enoyl ACP => NADP + 7 methyl octanoyl ACP in the cytosol_0. 7 methyl trans oct 2 enoyl ACP NADP oxidoreductase A specific, encoded by unknown gene.
- Malonyl acyl carrierprotein + 4 methyl hexanoyl ACP => CO2 + ACP + 6 methyl 3 oxo octanoyl ACP in the cytosol_0. 4 methyl hexanoyl ACP malonyl acyl carrier protein C acyltransferase decarboxylating, encoded by (fig|1235835.3.peg.3239) and (fig|1235835.3.peg.3242).
- NADPH + H + 6 methyl 3 oxo octanoyl ACP <=> NADP + 6 methyl 3 hydroxy octanoyl ACP in the cytosol_0. 6 methyl 3 oxo octanoyl ACP NADP oxidoreductase, encoded by (fig|1235835.3.peg.452) or (fig|1235835.3.peg.1622) or (fig|1235835.3.peg.1879) or (fig|1235835.3.peg.1626) or (fig|1235835.3.peg.3241) or (fig|1235835.3.peg.871).
- 6 methyl 3 hydroxy octanoyl ACP => H2O + 6 methyl trans oct 2 enoyl ACP in the cytosol_0. 6 methyl 3 hydroxy octanoyl ACP hydro lyase, encoded by unknown gene.
- NADH + H + 6 methyl trans oct 2 enoyl ACP => NAD + 6 methyl octanoyl ACP in the cytosol_0. 6 methyl trans oct 2 enoyl ACP NAD oxidoreductase A specific, encoded by unknown gene.
- hexadecanoyl acp + Malonyl acyl carrierprotein => CO2 + ACP + 3 Oxooctodecanoyl ACP in the cytosol_0. 3 Oxooctodecanoyl ACP malonyl acyl carrier protein C acyltransferase decarboxylating, encoded by (fig|1235835.3.peg.3239) and (fig|1235835.3.peg.3242).
- NADPH + H + 3 Oxooctodecanoyl ACP <=> NADP + 3 Hydroxyoctodecanoyl ACP in the cytosol_0. 3 Hydroxyoctodecanoyl ACP NADP oxidoreductase, encoded by (fig|1235835.3.peg.452) or (fig|1235835.3.peg.1622) or (fig|1235835.3.peg.1879) or (fig|1235835.3.peg.1626) or (fig|1235835.3.peg.3241) or (fig|1235835.3.peg.871).
- Myristoyl ACP + Malonyl acyl carrierprotein => CO2 + 3 oxohexadecanoyl acp + ACP in the cytosol_0. Tetradecanoyl acyl carrier protein malonyl acyl carrier protein C acyltransferase decarboxylating, encoded by ((fig|1235835.3.peg.3239) and (fig|1235835.3.peg.3242)) or (fig|1235835.3.peg.208) or RefSeq.1235835.3.ASTA01000031.CDS.61783.62967.rev.
- NADP + R 3 hydroxypalmitoyl acyl carrierprotein <=> NADPH + 3 oxohexadecanoyl acp in the cytosol_0. 3R 3 Hydroxypalmitoyl acyl carrier protein NADP oxidoreductase, encoded by ((fig|1235835.3.peg.452) or (fig|1235835.3.peg.1622) or (fig|1235835.3.peg.1879) or (fig|1235835.3.peg.1626) or (fig|1235835.3.peg.3241) or (fig|1235835.3.peg.871)) or RefSeq.1235835.3.ASTA01000097.CDS.16379.17119.fwd or RefSeq.1235835.3.ASTA01000031.CDS.61783.62967.rev.
- Malonyl acyl carrierprotein + 8 methyl nonanoyl ACP => CO2 + ACP + 10 methyl 3 oxo undecanoyl ACP in the cytosol_0. 8 methyl nonanoyl ACP malonyl acyl carrier protein C acyltransferase decarboxylating, encoded by (fig|1235835.3.peg.3239) and (fig|1235835.3.peg.3242).
- NADPH + H + 10 methyl 3 oxo undecanoyl ACP <=> NADP + 10 methyl 3 hydroxy undecanoyl ACP in the cytosol_0. 10 methyl 3 oxo undecanoyl ACP NADP oxidoreductase, encoded by (fig|1235835.3.peg.452) or (fig|1235835.3.peg.1622) or (fig|1235835.3.peg.1879) or (fig|1235835.3.peg.1626) or (fig|1235835.3.peg.3241) or (fig|1235835.3.peg.871).
- Octanoyl ACP + Malonyl acyl carrierprotein => CO2 + 3 oxodecanoyl acp + ACP in the cytosol_0. Octanoyl acyl carrier protein malonyl acyl carrier protein C acyltransferase decarboxylating, encoded by ((fig|1235835.3.peg.3239) and (fig|1235835.3.peg.3242)) or (fig|1235835.3.peg.208) or RefSeq.1235835.3.ASTA01000031.CDS.61783.62967.rev.
- NADP + R 3 Hydroxydecanoyl acyl carrier protein <=> NADPH + H + 3 oxodecanoyl acp in the cytosol_0. 3R 3 Hydroxydecanoyl acyl carrier protein NADP oxidoreductase, encoded by ((fig|1235835.3.peg.452) or (fig|1235835.3.peg.1622) or (fig|1235835.3.peg.1879) or (fig|1235835.3.peg.1626) or (fig|1235835.3.peg.3241) or (fig|1235835.3.peg.871)) or RefSeq.1235835.3.ASTA01000097.CDS.16379.17119.fwd or RefSeq.1235835.3.ASTA01000031.CDS.61783.62967.rev.
- Malonyl acyl carrierprotein + 10 methyl undecanoyl ACP => CO2 + ACP + 12 methyl 3 oxo tridecanoyl ACP in the cytosol_0. 10 methyl undecanoyl ACP malonyl acyl carrier protein C acyltransferase decarboxylating, encoded by (fig|1235835.3.peg.3239) and (fig|1235835.3.peg.3242).
- NADPH + H + 12 methyl 3 oxo tridecanoyl ACP <=> NADP + 12 methyl 3 hydroxy tridecanoyl ACP in the cytosol_0. 12 methyl 3 oxo tridecanoyl ACP NADP oxidoreductase, encoded by (fig|1235835.3.peg.452) or (fig|1235835.3.peg.1622) or (fig|1235835.3.peg.1879) or (fig|1235835.3.peg.1626) or (fig|1235835.3.peg.3241) or (fig|1235835.3.peg.871).
- NADPH + H + 4 methyl 3 oxo pentanoyl ACP <=> NADP + 4 methyl 3 hydroxy pentanoyl ACP in the cytosol_0. 4 methyl 3 oxo pentanoyl ACP NADP oxidoreductase, encoded by (fig|1235835.3.peg.452) or (fig|1235835.3.peg.1622) or (fig|1235835.3.peg.1879) or (fig|1235835.3.peg.1626) or (fig|1235835.3.peg.3241) or (fig|1235835.3.peg.871).
- NADPH + H + 4 methyl 3 oxo hexanoyl ACP <=> NADP + 4 methyl 3 hydroxy hexanoyl ACP in the cytosol_0. 4 methyl 3 oxo hexanoyl ACP NADP oxidoreductase, encoded by (fig|1235835.3.peg.452) or (fig|1235835.3.peg.1622) or (fig|1235835.3.peg.1879) or (fig|1235835.3.peg.1626) or (fig|1235835.3.peg.3241) or (fig|1235835.3.peg.871).
- 4 methyl 3 hydroxy hexanoyl ACP => H2O + 4 methyl trans hex 2 enoyl ACP in the cytosol_0. 4 methyl 3 hydroxy hexanoyl ACP hydro lyase, encoded by unknown gene.
- NADPH + H + 4 methyl trans hex 2 enoyl ACP => NADP + 4 methyl hexanoyl ACP in the cytosol_0. 4 methyl trans hex 2 enoyl ACP NADP oxidoreductase A specific, encoded by unknown gene.
- NADPH + H + 5 methyl 3 oxo hexanoyl ACP <=> NADP + 5 methyl 3 hydroxy hexanoyl ACP in the cytosol_0. 5 methyl 3 oxo hexanoyl ACP NADP oxidoreductase, encoded by (fig|1235835.3.peg.452) or (fig|1235835.3.peg.1622) or (fig|1235835.3.peg.1879) or (fig|1235835.3.peg.1626) or (fig|1235835.3.peg.3241) or (fig|1235835.3.peg.871).
- 5 methyl 3 hydroxy hexanoyl ACP => H2O + 5 methyl trans hex 2 enoyl ACP in the cytosol_0. 5 methyl 3 hydroxy hexanoyl ACP hydro lyase, encoded by unknown gene.
- NADPH + H + 5 methyl trans hex 2 enoyl ACP => NADP + 5 methyl hexanoyl ACP in the cytosol_0. 5 methyl trans hex 2 enoyl ACP NADP oxidoreductase A specific, encoded by unknown gene.
- H2O + Acetyl CoA + Oxaloacetate => CoA + H + Citrate in the cytosol_0. acetyl CoA oxaloacetate C acetyltransferase thioester hydrolysing, encoded by RefSeq.1235835.3.ASTA01000031.CDS.195260.196798.fwd or (fig|1235835.3.peg.1628) or (fig|1235835.3.peg.1587).
- CO2 + H + Succinyl CoA + Reducedferredoxin <=> CoA + 2 Oxoglutarate + Oxidizedferredoxin in the cytosol_0. 2 oxoglutarate synthase rev, encoded by (fig|1235835.3.peg.3363) or (fig|1235835.3.peg.3365) or (fig|1235835.3.peg.3364).
- 2 Oxoglutarate + LL 2 6 Diaminopimelate => H2O + L Glutamate + H + tetrahydrodipicolinate in the cytosol_0. LL 2 6 diaminoheptanedioate 2 oxoglutarate aminotransferase, encoded by fig|1235835.3.peg.211.
- L 2 Amino 6 oxopimelate <=> H2O + H + tetrahydrodipicolinate in the cytosol_0. R04336, encoded by unknown gene.
- 2 Oxoglutarate + H + Isochorismate => CO2 + Pyruvate + SHCHC in the cytosol_0. menaquinone biosynthesis protein related, encoded by unknown gene.
- SHCHC => H2O + Succinylbenzoate in the cytosol_0. 1R 6R 6 hydroxy 2 succinylcyclohexa 2 4 diene 1 carboxylate hydrolyase 2 succinylbenzoate forming, encoded by unknown gene.
- ATP + CoA + Succinylbenzoate => PPi + AMP + H + Succinylbenzoyl CoA in the cytosol_0. O Succinylbenzoate CoA ligase AMP forming, encoded by unknown gene.
- Succinylbenzoyl CoA => CoA + 1 4 Dihydroxy 2 naphthoate in the cytosol_0. O Succinylbenzoyl CoA 1 4 dihydroxy 2 naphthoate lyase, encoded by unknown gene.
- 1 4 Dihydroxy 2 naphthoate + Farnesylfarnesylgeraniol => CO2 + PPi + 2 Demethylmenaquinol 8 in the cytosol_0. 1 4 dihydroxy 2 naphthoate octaprenyltransferase, encoded by unknown gene.
- 2 H + 2 Glucose 1 phosphate <=> D Glucose + alpha D glucose 1 6 biphosphate in the cytosol_0. D Glucose 1 phosphate D glucose 1 phosphate 6 phosphotransferase, encoded by (fig|1235835.3.peg.3305) or RefSeq.1235835.3.ASTA01000098.CDS.50671.51693.fwd or (fig|1235835.3.peg.133).
- H2O + LACT <=> D Glucose + Galactose in the cytosol_0. Lactose galactohydrolase, encoded by ((fig|1235835.3.peg.2139) or (fig|1235835.3.peg.2654)) or ((fig|1235835.3.peg.2139) or (fig|1235835.3.peg.2654)).
- Maltose + Maltotetraose <=> D Glucose + Maltopentaose in the cytosol_0. Amylomaltase maltotetraose, encoded by fig|1235835.3.peg.2566.
- 2 Sucrose <=> D Glucose + 1F beta D Fructosylsucrose in the cytosol_0. sucrose sucrose 1 beta D fructosyltransferase, encoded by RefSeq.1235835.3.ASTA01000017.CDS.19271.20722.rev or (fig|1235835.3.peg.835).
- 2 H + 2 Glucose 1 phosphate <=> D Glucose + D glucose 1 6 biphosphate in the cytosol_0. D Glucose 1 phosphate D glucose 1 phosphate 6 phosphotransferase, encoded by (fig|1235835.3.peg.3305) or RefSeq.1235835.3.ASTA01000098.CDS.50671.51693.fwd or (fig|1235835.3.peg.133).
- Maltose + Maltopentaose <=> D Glucose + Maltohexaose in the cytosol_0. Amylomaltase maltopentaose, encoded by fig|1235835.3.peg.2566.
- Maltose + Amylotriose <=> D Glucose + Maltotetraose in the cytosol_0. Amylomaltase maltotriose, encoded by fig|1235835.3.peg.2566.
- D Glucose <=> D Fructose in the cytosol_0. D glucose aldose ketose isomerase, encoded by (fig|1235835.3.peg.2354) or RefSeq.1235835.3.ASTA01000061.CDS.9254.10591.fwd or (fig|1235835.3.peg.309).
- ATP + D Fructose <=> ADP + H + D fructose 6 phosphate in the cytosol_0. ATP D fructose 6 phosphotransferase, encoded by fig|1235835.3.peg.2038.
- ATP + D fructose 6 phosphate <=> ADP + H + D fructose 1 6 bisphosphate in the cytosol_0. ATP D fructose 6 phosphate 1 phosphotransferase, encoded by (fig|1235835.3.peg.1953) or RefSeq.1235835.3.ASTA01000038.CDS.25242.26315.fwd or (fig|1235835.3.peg.626) or RefSeq.1235835.3.ASTA01000014.CDS.133779.134765.fwd.
- ATP + D fructose 1 phosphate <=> ADP + H + D fructose 1 6 bisphosphate in the cytosol_0. ATP D fructose 1 phosphate 6 phosphotransferase, encoded by (unknown gene and (fig|1235835.3.peg.1619)) or ((fig|1235835.3.peg.679) or (fig|1235835.3.peg.2652)).
- H2O + D fructose 1 6 bisphosphate => Phosphate + D fructose 6 phosphate in the cytosol_0. D Fructose 1 6 bisphosphate 1 phosphohydrolase, encoded by (fig|1235835.3.peg.1863) or (fig|1235835.3.peg.1524).
- beta D Glucose 6 phosphate <=> D fructose 6 phosphate in the cytosol_0. beta D Glucose 6 phosphate ketol isomerase, encoded by (fig|1235835.3.peg.2354) or RefSeq.1235835.3.ASTA01000061.CDS.9254.10591.fwd or (fig|1235835.3.peg.309).
- D mannose 6 phosphate <=> D fructose 6 phosphate in the cytosol_0. D mannose 6 phosphate aldose ketose isomerase, encoded by ((fig|1235835.3.peg.924) or (fig|1235835.3.peg.684)) or RefSeq.1235835.3.ASTA01000018.CDS.28652.29620.rev.
- D glucose 6 phosphate <=> D fructose 6 phosphate in the cytosol_0. D glucose 6 phosphate aldose ketose isomerase, encoded by (fig|1235835.3.peg.2354) or RefSeq.1235835.3.ASTA01000061.CDS.9254.10591.fwd or (fig|1235835.3.peg.309).
- D arabino 6 Phospho hex 3 ulose <=> D fructose 6 phosphate in the cytosol_0. D arabino hex 3 ulose 6 phosphate isomerase, encoded by fig|1235835.3.peg.1131.
- L Glutamine + D fructose 6 phosphate => L Glutamate + D Glucosamine phosphate in the cytosol_0. L glutamine D fructose 6 phosphate isomerase deaminating, encoded by unknown gene.
- H2O + D Glucosamine phosphate => NH3 + D fructose 6 phosphate in the cytosol_0. D glucosamine 6 phosphate aminohydrolase ketol isomerizing, encoded by (fig|1235835.3.peg.315) or (fig|1235835.3.peg.1846) or RefSeq.1235835.3.ASTA01000098.CDS.25443.26225.rev or (fig|1235835.3.peg.3277) or RefSeq.1235835.3.ASTA01000037.CDS.36483.37223.fwd.
- D Glucosamine1 phosphate <=> D Glucosamine phosphate in the cytosol_0. D Glucosamine 1 phosphate 1 6 phosphomutase, encoded by (fig|1235835.3.peg.2198) or RefSeq.1235835.3.ASTA01000053.CDS.2540.3880.fwd.
- H2O + Melibiose <=> D Glucose + Galactose in the cytosol_0. melibiose galactohydrolase, encoded by (fig|1235835.3.peg.722) or (fig|1235835.3.peg.2035).
- ATP + D Glucose <=> ADP + H + D glucose 6 phosphate in the cytosol_0. ATP D glucose 6 phosphotransferase, encoded by fig|1235835.3.peg.2656.
- D glucose 6 phosphate + GDP glucose <=> GDP + Trehalose 6 phosphate in the cytosol_0. GDPglucose D glucose 6 phosphate 1 alpha D glucosyltransferase, encoded by fig|1235835.3.peg.2039.
- D glucose 6 phosphate <=> beta D Glucose 6 phosphate in the cytosol_0. alpha D Glucose 6 phosphate ketol isomerase, encoded by (fig|1235835.3.peg.2354) or RefSeq.1235835.3.ASTA01000061.CDS.9254.10591.fwd or (fig|1235835.3.peg.309).
- ATP + beta D Glucose <=> ADP + H + beta D Glucose 6 phosphate in the cytosol_0. ATP beta D glucose 6 phosphotransferase, encoded by fig|1235835.3.peg.2656.
- H2O + TRHL <=> 2 D Glucose in the cytosol_0. alpha alpha trehalose glucohydrolase, encoded by fig|1235835.3.peg.741.
- D Glucose <=> beta D Glucose in the cytosol_0. D glucose 1 epimerase, encoded by fig|1235835.3.peg.1194.
- H2O + 3 Ketolactose <=> beta D Glucose + 3 Keto beta D galactose in the cytosol_0. 3 Ketolactose galactohydrolase, encoded by (fig|1235835.3.peg.2139) or (fig|1235835.3.peg.2654).
- Maltose + Maltohexaose <=> D Glucose + Maltoheptaose in the cytosol_0. Amylomaltase maltohexaose, encoded by fig|1235835.3.peg.2566.
- H2O + LacCer <=> Galactose + Glucocerebroside in the cytosol_0. beta D Galactosyl 1 4 beta D glucosylceramide galactohydrolase, encoded by (fig|1235835.3.peg.2139) or (fig|1235835.3.peg.2654).
- H2O + GA1 <=> Galactose + GA2 in the cytosol_0. Gal beta1 3GalNAc beta1 4Gal beta1 4Glc beta1 1Cer galactohydrolase, encoded by (fig|1235835.3.peg.2139) or (fig|1235835.3.peg.2654).
- ATP + Galactose <=> ADP + H + D Galactose 1 phosphate in the cytosol_0. ATP D galactose 1 phosphotransferase, encoded by (fig|1235835.3.peg.679) or (fig|1235835.3.peg.2652).
- UTP + D Galactose 1 phosphate <=> PPi + UDP galactose in the cytosol_0. UTP alpha D galactose 1 phosphate uridylyltransferase, encoded by (fig|1235835.3.peg.2651) or RefSeq.1235835.3.ASTA01000016.CDS.23761.24738.rev or RefSeq.1235835.3.ASTA01000072.CDS.14619.16109.rev or (fig|1235835.3.peg.678).
- UDP glucose <=> UDP galactose in the cytosol_0. UDP glucose 4 epimerase, encoded by RefSeq.1235835.3.ASTA01000051.CDS.15906.16904.rev or (fig|1235835.3.peg.2650) or RefSeq.1235835.3.ASTA01000072.CDS.13611.14615.rev or (fig|1235835.3.peg.2160).
- H2O + GM1 <=> Galactose + GM2 in the cytosol_0. D Galactosyl N acetyl D galactosaminyl N acetylneuraminyl D galactosyl D glucosylceramide galactohydrolase, encoded by (fig|1235835.3.peg.2139) or (fig|1235835.3.peg.2654).
- CMP N acetylneuraminate + GM2 <=> CMP + H + GD2 in the cytosol_0. R04632, encoded by fig|1235835.3.peg.1579.
- H2O + LacCer <=> beta D Galactose + Glucocerebroside in the cytosol_0. R06099, encoded by (fig|1235835.3.peg.2139) or (fig|1235835.3.peg.2654).
- H + 1 3 Bisphospho D glycerate <=> DPG in the cytosol_0. 3 phospho D glycerate 1 2 phosphomutase, encoded by (fig|1235835.3.peg.823) or (fig|1235835.3.peg.2517) or (fig|1235835.3.peg.1198).
- ATP + DPG <=> ADP + Phosphate + H + cDPG in the cytosol_0. R03298, encoded by (fig|1235835.3.peg.785) or RefSeq.1235835.3.ASTA01000016.CDS.130694.131191.fwd.
- L Serine + indol => H2O + L Tryptophan in the cytosol_0. L serine hydro lyase adding indole L tryptophan forming, encoded by fig|1235835.3.peg.2529.
- H2O + L Tryptophan => NH3 + Pyruvate + indol in the cytosol_0. L tryptophan indole lyase deaminating pyruvate forming, encoded by RefSeq.1235835.3.ASTA01000041.CDS.196.468.fwd or (fig|1235835.3.peg.2018) or (fig|1235835.3.peg.2019) or RefSeq.1235835.3.ASTA01000040.CDS.1018.1887.fwd.
- NAD + Formaldehyde + Mycothiol <=> NADH + H + S Formylmycothiol in the cytosol_0. formaldehyde NAD oxidoreductase mycothiol formylating, encoded by (fig|1235835.3.peg.1657) or RefSeq.1235835.3.ASTA01000031.CDS.268781.269860.rev.
- 5 10 Methylenetetrahydrofolate + dUMP => dTMP + Dihydrofolate in the cytosol_0. 5 10 Methylenetetrahydrofolate dUMP C methyltransferase, encoded by unknown gene.
- ATP + H + dTMP <=> ADP + dTDP in the cytosol_0. ATP dTMP phosphotransferase, encoded by fig|1235835.3.peg.96.
- NAD + TTP <=> NADP + H + dTDP in the cytosol_0. NAD kinase dTTP, encoded by fig|1235835.3.peg.1583.
- NAD + Dihydrolipolprotein <=> NADH + H + Lipoylprotein in the cytosol_0. dihydrolipoylprotein NAD oxidoreductase, encoded by (fig|1235835.3.peg.256) or (((fig|1235835.3.peg.252) or RefSeq.1235835.3.ASTA01000006.CDS.12337.12714.fwd) and unknown gene) or (((fig|1235835.3.peg.252) or RefSeq.1235835.3.ASTA01000006.CDS.12337.12714.fwd) and ((fig|1235835.3.peg.253) or (fig|1235835.3.peg.3288)) and ((fig|1235835.3.peg.3289) or (fig|1235835.3.peg.254))).
- H2O + ATP + L Glutamine + UTP => ADP + Phosphate + L Glutamate + CTP + 2 H in the cytosol_0. UTP L glutamine amido ligase ADP forming, encoded by RefSeq.1235835.3.ASTA01000018.CDS.129960.131180.fwd or (fig|1235835.3.peg.1034).
- CTP + 1 2 diisohexadecanoyl sn glycerol 3 phosphate <=> PPi + H + CDP 1 2 diisohexadecanoylglycerol in the cytosol_0. isohexadecanoyl phosphatidate cytidylyltransferase, encoded by fig|1235835.3.peg.1649.
- CTP + trdrd => H2O + dCTP + trdox in the cytosol_0. 2 Deoxyuridine 5 triphosphate oxydized thioredoxin 2 oxidoreductase, encoded by (fig|1235835.3.peg.2874) or (fig|1235835.3.peg.2875).
- 2 H2O + dCTP <=> PPi + NH3 + H + dUMP in the cytosol_0. dCTP aminohydrolase dUMP forming, encoded by RefSeq.1235835.3.ASTA01000063.CDS.9272.9682.rev or (fig|1235835.3.peg.2382).
- ATP + H + dUMP <=> ADP + dUDP in the cytosol_0. ATP dUMP phosphotransferase, encoded by (fig|1235835.3.peg.1179) or RefSeq.1235835.3.ASTA01000020.CDS.32823.33437.fwd.
- NADPH + H + trdox <=> NADP + trdrd in the cytosol_0. NADPH oxidized thioredoxin oxidoreductase, encoded by (fig|1235835.3.peg.2289) or (fig|1235835.3.peg.193).
- GTP + trdrd => H2O + dGTP + trdox in the cytosol_0. 2 Deoxyguanosine 5 triphosphate oxydized thioredoxin 2 oxidoreductase, encoded by (fig|1235835.3.peg.2874) or (fig|1235835.3.peg.2875).
- UTP + trdrd => H2O + dUTP + trdox in the cytosol_0. 2 Deoxyuridine 5 triphosphate oxydized thioredoxin 2 oxidoreductase, encoded by (fig|1235835.3.peg.2874) or (fig|1235835.3.peg.2875).
- H2O + dUTP => PPi + 2 H + dUMP in the cytosol_0. dUTP nucleotidohydrolase, encoded by (fig|1235835.3.peg.3202) or (fig|1235835.3.peg.1082).
- H2O2 + trdrd => 2 H2O + trdox in the cytosol_0. hydrogen peroxide reductase thioredoxin, encoded by (fig|1235835.3.peg.2291) or RefSeq.1235835.3.ASTA01000018.CDS.13224.13541.fwd or (fig|1235835.3.peg.904) or RefSeq.1235835.3.ASTA01000059.CDS.9557.9874.fwd.
- ATP + trdrd => H2O + dATP + trdox in the cytosol_0. 2 Deoxyadenosine 5 triphosphate oxydized thioredoxin 2 oxidoreductase, encoded by (fig|1235835.3.peg.2874) or (fig|1235835.3.peg.2875).
- CTP + 1 2 ditetradec 7 enoyl sn glycerol 3 phosphate <=> PPi + H + CDP 1 2 ditetradec 7 enoylglycerol in the cytosol_0. CDP diacylglycerol synthetase n C14 1, encoded by fig|1235835.3.peg.1649.
- CTP + Ciliatine <=> PPi + H + CMPciliatine in the cytosol_0. CTP ethanolamine phosphate cytidylyltransferase, encoded by fig|1235835.3.peg.1610.
- CTP + 1 2 diisotetradecanoyl sn glycerol 3 phosphate <=> PPi + H + CDP 1 2 diisotetradecanoylglycerol in the cytosol_0. isotetradecanoyl phosphatidate cytidylyltransferase, encoded by fig|1235835.3.peg.1649.
- CTP + Phosphoethanolamine <=> PPi + CDPethanolamine in the cytosol_0. CTP ethanolamine phosphate cytidylyltransferase, encoded by fig|1235835.3.peg.1610.
- CMP + 2 H + Plasmenylethanolamine <=> CDPethanolamine + 1 Alkenyl 2 acylglycerol in the cytosol_0. R07384, encoded by (fig|1235835.3.peg.1541) or RefSeq.1235835.3.ASTA01000031.CDS.152929.153936.fwd.
- CDPethanolamine + 1 Alkyl 2 acylglycerol <=> CMP + 2 H + 1 Alkyl 2 acylglycerophosphoethanolamine in the cytosol_0. CDPethanolamine 1 alkyl 2 acylglycerol ethanolaminephosphotransferase, encoded by (fig|1235835.3.peg.1541) or RefSeq.1235835.3.ASTA01000031.CDS.152929.153936.fwd.
- CTP + 1 2 didodecanoyl sn glycerol 3 phosphate <=> PPi + H + CDP 1 2 didodecanoylglycerol in the cytosol_0. CDP diacylglycerol synthetase n C12 0, encoded by fig|1235835.3.peg.1649.
- CTP + 1 2 dihexadec 9 enoyl sn glycerol 3 phosphate <=> PPi + H + CDP 1 2 dihexadec 9 enoylglycerol in the cytosol_0. CDP diacylglycerol synthetase n C16 1, encoded by fig|1235835.3.peg.1649.
- CTP + 1 2 dianteisopentadecanoyl sn glycerol 3 phosphate <=> PPi + H + CDP 1 2 dianteisopentadecanoylglycerol in the cytosol_0. anteisopentadecanoyl phosphatidate cytidylyltransferase, encoded by fig|1235835.3.peg.1649.
- ATP + NH3 + UTP <=> ADP + Phosphate + CTP + 2 H in the cytosol_0. UTP ammonia ligase ADP forming, encoded by RefSeq.1235835.3.ASTA01000018.CDS.129960.131180.fwd or (fig|1235835.3.peg.1034).
- CTP + KDO => PPi + H + CMP KDO in the cytosol_0. CTP 3 deoxy D manno octulosonate cytidylyltransferase, encoded by fig|1235835.3.peg.1649.
- CTP + Glucose 1 phosphate <=> PPi + CDP glucose in the cytosol_0. CTP alpha D glucose 1 phosphate cytidylyltransferase, encoded by (fig|1235835.3.peg.278) or RefSeq.1235835.3.ASTA01000006.CDS.43835.44614.rev.
- CTP + 2 C methyl D erythritol4 phosphate <=> PPi + 4 cytidine5 diphospho 2 C methyl D erythritol in the cytosol_0. CTP 2 C Methyl D erythritol 4 phosphate cytidylyltransferase, encoded by (fig|1235835.3.peg.784) or RefSeq.1235835.3.ASTA01000016.CDS.129975.130694.fwd.
- ATP + 4 cytidine5 diphospho 2 C methyl D erythritol <=> ADP + H + 2 phospho 4 cytidine5 diphospho 2 C methyl D erythritol in the cytosol_0. ATP 4 Cytidine 5 diphospho 2 C methyl D erythritol 2 phosphotransferase, encoded by fig|1235835.3.peg.1497.
- 2 phospho 4 cytidine5 diphospho 2 C methyl D erythritol <=> CMP + 2 C methyl D erythritol2 4 cyclodiphosphate in the cytosol_0. 2 Phospho 4 cytidine 5 diphospho 2 C methyl D erythritol CMP lyase cyclizing, encoded by (fig|1235835.3.peg.785) or RefSeq.1235835.3.ASTA01000016.CDS.130694.131191.fwd.
- NADH + H + 2 C methyl D erythritol2 4 cyclodiphosphate => H2O + NAD + 1 Hydroxy 2 methyl 2 butenyl 4 diphosphate in the cytosol_0. 2C methyl D erythritol 2 4 cyclodiphosphate dehydratase, encoded by fig|1235835.3.peg.1652.
- NADPH + H + 1 Hydroxy 2 methyl 2 butenyl 4 diphosphate => H2O + NADP + Isopentenyldiphosphate in the cytosol_0. isopentenyl diphosphate NADP oxidoreductase, encoded by unknown gene.
- Isopentenyldiphosphate + Farnesyldiphosphate => PPi + H + Geranylgeranyl diphosphate in the cytosol_0. trans trans Farnesyl diphosphate isopentenyl diphosphate farnesyltranstransferase, encoded by fig|1235835.3.peg.755.
- Isopentenyldiphosphate + Geranylgeranyl diphosphate => PPi + H + pendp in the cytosol_0. geranylgeranyl diphosphate isopentenyl diphosphate transtransferase, encoded by fig|1235835.3.peg.755.
- Isopentenyldiphosphate + pendp => PPi + H + all trans Hexaprenyl diphosphate in the cytosol_0. R05613, encoded by fig|1235835.3.peg.755.
- Isopentenyldiphosphate + all trans Hexaprenyl diphosphate => PPi + H + all trans Heptaprenyl diphosphate in the cytosol_0. R05612, encoded by unknown gene and (fig|1235835.3.peg.755).
- Isopentenyldiphosphate + all trans Heptaprenyl diphosphate => PPi + H + Farnesylfarnesylgeraniol in the cytosol_0. R05611, encoded by unknown gene.
- 4 Hydroxybenzoate + Farnesylfarnesylgeraniol => PPi + H + 3 Octaprenyl 4 hydroxybenzoate in the cytosol_0. all trans octaprenyl diphosphate 4 hydroxybenzoate 3 octaprenyltransferase, encoded by unknown gene.
- H + 3 Octaprenyl 4 hydroxybenzoate => CO2 + 2 Octaprenylphenol in the cytosol_0. 3 octaprenyl 4 hydroxybenzoate carboxy lyase, encoded by unknown gene.
- O2 + 2 2 Octaprenylphenol => 2 2 Octaprenyl 6 hydroxyphenol in the cytosol_0. 2 octaprenylphenol hydroxylase, encoded by unknown gene.
- S Adenosyl L methionine + 2 Octaprenyl 6 hydroxyphenol => S Adenosyl homocysteine + H + 2 Octaprenyl 6 methoxyphenol in the cytosol_0. S adenosyl L methionine 3 all trans octaprenylbenzene 1 2 diol 2 O methyltransferase, encoded by unknown gene.
- O2 + 2 Octaprenyl 6 methoxyphenol => H2O + 2 Octaprenyl 6 methoxy 1 4 benzoquinone in the cytosol_0. 2 octaprenyl 6 methoxyphenol hydroxylase, encoded by unknown gene.
- Isopentenyldiphosphate + Farnesyldiphosphate => PPi + H + trans trans cis Geranylgeranyl diphosphate in the cytosol_0. Farnesyl diphosphate Isopentenyl diphosphate farnesyl cistransferase, encoded by fig|1235835.3.peg.1648.
- Isopentenyldiphosphate + DMAPP => PPi + H + Geranyldiphosphate in the cytosol_0. GPPSYN RXN, encoded by unknown genes and (fig|1235835.3.peg.1579).
- Isopentenyldiphosphate + Geranyldiphosphate => PPi + H + Farnesyldiphosphate in the cytosol_0. Geranyl diphosphate isopentenyl diphosphate geranyltrans transferase, encoded by unknown genes and (fig|1235835.3.peg.1579)) or (fig|1235835.3.peg.1579).
- Farnesyldiphosphate <=> PPi + H + alpha Farnesene in the cytosol_0. 2E 6E farnesyl diphosphate lyase 3E 6E alpha farnesene forming, encoded by (fig|1235835.3.peg.189) or RefSeq.1235835.3.ASTA01000004.CDS.28660.29757.rev.
- H2O + Geranyldiphosphate <=> PPi + H + Linalool in the cytosol_0. geranyl diphosphate diphosphate lyase 3R linalool forming, encoded by RefSeq.1235835.3.ASTA01000095.CDS.15816.16226.fwd or (fig|1235835.3.peg.3210).
- NADH + H + 1 Hydroxy 2 methyl 2 butenyl 4 diphosphate => H2O + NAD + DMAPP in the cytosol_0. R08210, encoded by unknown gene.
- DMAPP + Leachianone G <=> PPi + H + Sophoraflavanone G in the cytosol_0. dimethylallyl diphosphate leachianone G 2 dimethylallyltransferase, encoded by (fig|1235835.3.peg.3379) or RefSeq.1235835.3.ASTA01000100.CDS.49710.50663.fwd.
- CTP + 1 2 dioctadec 11 enoyl sn glycerol 3 phosphate <=> PPi + H + CDP 1 2 dioctadec 11 enoylglycerol in the cytosol_0. CDP diacylglycerol synthetase n C18 1, encoded by fig|1235835.3.peg.1649.
- CTP + 1 2 dihexadecanoyl sn glycerol 3 phosphate <=> PPi + H + CDP 1 2 dihexadecanoylglycerol in the cytosol_0. CDP diacylglycerol synthetase n C16 0, encoded by fig|1235835.3.peg.1649.
- CTP + 1 2 diisopentadecanoyl sn glycerol 3 phosphate <=> PPi + H + CDP 1 2 diisopentadecanoylglycerol in the cytosol_0. isopentadecanoyl phosphatidate cytidylyltransferase, encoded by fig|1235835.3.peg.1649.
- CTP + 1 2 ditetradecanoyl sn glycerol 3 phosphate <=> PPi + H + CDP 1 2 ditetradecanoylglycerol in the cytosol_0. CDP diacylglycerol synthetase n C14 0, encoded by fig|1235835.3.peg.1649.
- H2O + L Glutamine => NH3 + L Glutamate in the cytosol_0. L Glutamine amidohydrolase, encoded by (fig|1235835.3.peg.3060) or (fig|1235835.3.peg.2435).
- H2O + 2 ATP + L Glutamine + H2CO3 => 2 ADP + Phosphate + L Glutamate + 2 H + Carbamoylphosphate in the cytosol_0. hydrogen carbonate L glutamine amido ligase ADP forming carbamate phosphorylating, encoded by (fig|1235835.3.peg.993) and (fig|1235835.3.peg.994).
- Ornithine + Carbamoylphosphate => Phosphate + H + Citrulline in the cytosol_0. Carbamoyl phosphate L ornithine carbamoyltransferase, encoded by RefSeq.1235835.3.ASTA01000018.CDS.137582.138514.fwd or (fig|1235835.3.peg.1041).
- H2O + 2 H + Citrulline <=> CO2 + NH3 + Ornithine in the cytosol_0. L Citrulline N5 carbamoyldihydrolase, encoded by (fig|1235835.3.peg.2448) or (fig|1235835.3.peg.3575).
- H2O + ATP + L Glutamine + N Formyl GAR => ADP + Phosphate + L Glutamate + H + 5 Phosphoribosylformylglycinamidine in the cytosol_0. 5 Phosphoribosylformylglycinamide L glutamine amido ligase ADP forming, encoded by unknown gene and (fig|1235835.3.peg.1857) and (fig|1235835.3.peg.1857).
- ATP + 5 Phosphoribosylformylglycinamidine <=> ADP + Phosphate + H + AIR in the cytosol_0. 2 Formamido N1 5 phosphoribosylacetamidine cyclo ligase ADP forming, encoded by ((fig|1235835.3.peg.1507) or RefSeq.1235835.3.ASTA01000031.CDS.122578.123615.fwd) or ((fig|1235835.3.peg.1507) or RefSeq.1235835.3.ASTA01000031.CDS.122578.123615.fwd).
- ATP + H2CO3 + AIR => ADP + Phosphate + H + 5 Phosphoribosyl 4 carboxy 5 aminoimidazole in the cytosol_0. NCAIR synthetase and NCAIR mutase, encoded by unknown gene.
- NADP + Glycolate <=> NADPH + Glyoxalate + H in the cytosol_0. glycolate NADP oxidoreductase, encoded by unknown gene and RefSeq_._1235835_._3_._ASTA01000065_._CDS_._10182_._11432_._fwd.
- NAD + Glycolate <=> NADH + Glyoxalate + H in the cytosol_0. Glycolate NAD oxidoreductase, encoded by unknown gene and RefSeq_._1235835_._3_._ASTA01000065_._CDS_._10182_._11432_._fwd.
- Acetyl CoA + Propionyl CoA <=> CoA + 2 Methylacetoacetyl CoA in the cytosol_0. acetyl CoA propanoyl CoA 2 C acetyltransferase, encoded by fig|1235835.3.peg.1439.
- Acetyl CoA + Carboxybiotin carboxyl carrier protein => Malonyl CoA + Holo carboxylase in the cytosol_0. Acetyl CoA carbon dioxide ligase ADP forming, encoded by ((fig|1235835.3.peg.3065) or (fig|1235835.3.peg.3247)) and ((fig|1235835.3.peg.3248) or (fig|1235835.3.peg.3065)).
- NADP + CoA + 3 Oxopropanoate <=> NADPH + H + Malonyl CoA in the cytosol_0. 3 oxopropanoate NADP oxidoreductase CoA malonylating, encoded by (fig|1235835.3.peg.1657) or RefSeq.1235835.3.ASTA01000031.CDS.268781.269860.rev.
- ATP + Acetyl CoA + H2CO3 <=> ADP + Phosphate + H + Malonyl CoA in the cytosol_0. Acetyl CoA carbon dioxide ligase ADP forming, encoded by fig|1235835.3.peg.3064.
- 15 NADPH + Acetyl CoA + 22 H + 8 Malonyl CoA => 7 H2O + 15 NADP + 9 CoA + 8 CO2 + octadecenoate in the cytosol_0. b ketoacyl synthetase n C18 1, encoded by unknown gene.
- ATP + H2CO3 + Holo carboxylase <=> ADP + Phosphate + H + Carboxybiotin carboxyl carrier protein in the cytosol_0. biotin carboxyl carrier protein carbon dioxide ligase ADP forming, encoded by (fig|1235835.3.peg.3243) and (fig|1235835.3.peg.3246) and ((fig|1235835.3.peg.1160) or (fig|1235835.3.peg.447)) and unknown gene.
- Acetyl CoA + Maltose => CoA + Acetyl maltose in the cytosol_0. Acetyl CoA maltose O acetyltransferase, encoded by fig|1235835.3.peg.132.
- Acetyl CoA + Cortisol <=> CoA + Cortell in the cytosol_0. Acetyl CoA cortisol O acetyltransferase, encoded by RefSeq_._1235835_._3_._ASTA01000031_._CDS_._165972_._166661_._fwd.
- Acetyl CoA + L Homoserine <=> CoA + O Acetyl L homoserine in the cytosol_0. Acetyl CoA L homoserine O acetyltransferase, encoded by fig|1235835.3.peg.1037.
- Acetyl CoA + Octanoyl CoA <=> CoA + 3 Oxodecanoyl CoA in the cytosol_0. Octanoyl CoA acetyl CoA C acyltransferase, encoded by fig|1235835.3.peg.1439.
- Acetyl CoA + Histone L lysine <=> CoA + Acetylhistone in the cytosol_0. Acetyl CoA histone acetyltransferase, encoded by RefSeq_._1235835_._3_._ASTA01000014_._CDS_._41157_._41867_._fwd or RefSeq_._1235835_._3_._ASTA01000031_._CDS_._89212_._89811_._fwd.
- Acetyl CoA + Decanoyl CoA <=> CoA + 3 Oxododecanoyl CoA in the cytosol_0. Decanoyl CoA acetyl CoA C acyltransferase, encoded by fig|1235835.3.peg.1439.
- Acetyl CoA + Butyryl CoA <=> CoA + 3 Oxohexanoyl CoA in the cytosol_0. butanoyl CoA acetyl CoA C butanoyltransferase, encoded by (fig|1235835.3.peg.1439) or (fig|1235835.3.peg.1439).
- Acetyl CoA + D Glucosamine1 phosphate => CoA + H + N Acetyl D glucosamine1 phosphate in the cytosol_0. Acetyl CoA D glucosamine 1 phosphate N acetyltransferase, encoded by (fig|1235835.3.peg.1794) and (fig|1235835.3.peg.1794).
- UTP + N Acetyl D glucosamine1 phosphate <=> PPi + UDP N acetylglucosamine in the cytosol_0. UTP N acetyl alpha D glucosamine 1 phosphate uridylyltransferase, encoded by ((fig|1235835.3.peg.1794) and (fig|1235835.3.peg.1794)) or (RefSeq.1235835.3.ASTA01000004.CDS.15622.16836.fwd or (fig|1235835.3.peg.172)).
- UDP N acetylglucosamine <=> UDP N acetyl D galactosamine in the cytosol_0. UDP N acetyl D glucosamine 4 epimerase, encoded by RefSeq.1235835.3.ASTA01000051.CDS.15906.16904.rev or (fig|1235835.3.peg.2650) or RefSeq.1235835.3.ASTA01000072.CDS.13611.14615.rev or (fig|1235835.3.peg.2160).
- H2O + 30 UDP glucose + 30 UDP N acetyl D galactosamine => 30 UDP + 30 H + 30 UMP + tcam in the cytosol_0. TECA4S, encoded by unknown gene.
- UDP N acetylglucosamine + beta D Glucuronyl 1 3 D galactosylproteoglycan <=> UDP + alpha N Acetyl D glucosaminyl 1 4 beta D glucuronosyl 1 3 beta D galactosyl 1 3 beta D galactosyl 1 4 beta D xylosylproteoglycan in the cytosol_0. UDP N acetyl D glucosamine beta D glucuronosyl 1 3 beta D galactosyl 1 3 beta D galactosyl 1 4 beta D xylosyl proteoglycan, encoded by RefSeq_._1235835_._3_._ASTA01000031_._CDS_._155158_._156273_._fwd.